# Nicotinate and nicotinamide metabolism - Bacillus sp. FJAT-18017
KEGG pathway bacf00760
Organism: Bacillus sp. FJAT-18017 (Prokaryotes > Bacteria > Bacilli > Bacillus)
Genes are placed on KEGG's reference pathway by orthology. The organism may not use every step.
Only part of this genome's gene assignments is listed here.
Class: Metabolism > Metabolism of cofactors and vitamins

## Reactions
- Nicotinate D-ribonucleotide <=> Deamino-NAD+. ATP + Nicotinate D-ribonucleotide <=> Diphosphate + Deamino-NAD+ (R03005, EC 2.7.7.18). Catalysed by nicotinate-nucleotide adenylyltransferase: AM500_08840.
- Succinate semialdehyde => Succinate. Succinate semialdehyde + NAD+ + H2O <=> Succinate + NADH + H+ (R00713, EC 1.2.1.16). Catalysed by succinate-semialdehyde dehydrogenase / glutarate-semialdehyde dehydrogenase: gabD (AM500_16570).
- Succinate semialdehyde => Succinate. Succinate semialdehyde + NADP+ + H2O <=> Succinate + NADPH + H+ (R00714, EC 1.2.1.16, 1.2.1.79). Catalysed by succinate-semialdehyde dehydrogenase / glutarate-semialdehyde dehydrogenase: gabD.
- Nicotinate D-ribonucleotide <=> Nicotinate. Nicotinate D-ribonucleotide + Diphosphate + ADP + Orthophosphate <=> Nicotinate + 5-Phospho-alpha-D-ribose 1-diphosphate + ATP + H2O + H+ (R01724, EC 6.3.4.21). Catalysed by nicotinate phosphoribosyltransferase: AM500_24025.
- Nicotinate D-ribonucleoside <=> Nicotinate. Nicotinate D-ribonucleoside + Orthophosphate <=> Nicotinate + alpha-D-Ribose 1-phosphate + H+ (R02295, EC 2.4.2.1). Catalysed by purine-nucleoside phosphorylase: AM500_03625.
- Nicotinamide D-ribonucleotide <=> NAD+. ATP + Nicotinamide D-ribonucleotide <=> Diphosphate + NAD+ (R00137, EC 2.7.7.18). Catalysed by nicotinate-nucleotide adenylyltransferase: AM500_08840.
- NAD+ => NADP+. ATP + NAD+ <=> ADP + NADP+ (R00104, EC 2.7.1.23). Catalysed by NAD+ kinase: ppnK (AM500_07720), ppnK (AM500_20140).
- Nicotinamide-beta-riboside <=> Nicotinamide. Nicotinamide-beta-riboside + Orthophosphate <=> Nicotinamide + alpha-D-Ribose 1-phosphate (R02294, EC 2.4.2.1). Catalysed by purine-nucleoside phosphorylase: AM500_03625.
